Peptide metabolism in Salmonella enterica subsp enterica serovar Mbandaka str 2009K 0807
Subsystem of AGORA2 Salmonella enterica subsp enterica serovar Mbandaka str 2009K 0807, a genome-scale metabolic model of Salmonella enterica subsp enterica serovar Mbandaka str 2009K 0807, version 2.01. It holds 18 reactions and 8 genes.

- L-alanyl-L-aspartate + H2O ⇌ L-alanine + L-aspartate in the cytosol. Hydrolysis of L-alanyl-L-aspartate (EC 3.4.11.23), encoded by (WP_001018214.1 or SEEM1958_RS19250) or SEEM1958_RS21025 or SEEM1958_RS15365 or SEEM1958_RS18595 or SEEM1958_RS15930 or SEEM1958_RS06905 or (SEEM1958_RS15930 or SEEM1958_RS20815). MetaNetX MNXR63966.
- L-alanyl-L-glutamine + H2O ⇌ L-alanine + L-glutamine in the cytosol. Hydrolysis of L-alanyl-L-glutamine (EC 3.4.11.23), encoded by (SEEM1958_RS19250 or WP_001018214.1) or SEEM1958_RS21025 or SEEM1958_RS15365 or SEEM1958_RS18595 or SEEM1958_RS15930 or SEEM1958_RS06905 or (SEEM1958_RS15930 or SEEM1958_RS20815). MetaNetX MNXR63967.
- L-alanyl-L-glutamate + H2O ⇌ L-alanine + L-glutamate in the cytosol. Hydrolysis of L-alanyl-L-glutamate (EC 3.4.11.23), encoded by (SEEM1958_RS19250 or WP_001018214.1) or SEEM1958_RS21025 or SEEM1958_RS15365 or SEEM1958_RS18595 or SEEM1958_RS15930 or SEEM1958_RS06905 or (SEEM1958_RS20815 or SEEM1958_RS15930). MetaNetX MNXR46338.
- L-alanylglycine + H2O ⇌ L-alanine + Glycine in the cytosol. Hydrolysis of L-alanylglycine (EC 3.4.11.23), encoded by (WP_001018214.1 or SEEM1958_RS19250) or SEEM1958_RS21025 or SEEM1958_RS15365 or SEEM1958_RS18595 or SEEM1958_RS15930 or SEEM1958_RS06905 or (SEEM1958_RS20815 or SEEM1958_RS15930). MetaNetX MNXR63968.
- L-alanyl-L-histidine + H2O ⇌ L-alanine + L-histidine in the cytosol. Hydrolysis of L-alanyl-L-histidine (EC 3.4.11.23), encoded by (SEEM1958_RS19250 or WP_001018214.1) or SEEM1958_RS21025 or SEEM1958_RS15365 or SEEM1958_RS18595 or SEEM1958_RS15930 or SEEM1958_RS06905 or (SEEM1958_RS20815 or SEEM1958_RS15930). MetaNetX MNXR63969.
- L-alanyl-L-leucine + H2O ⇌ L-alanine + L-leucine in the cytosol. Hydrolysis of L-alanyl-L-leucine (EC 3.4.11.23), encoded by (WP_001018214.1 or SEEM1958_RS19250) or SEEM1958_RS21025 or SEEM1958_RS15365 or SEEM1958_RS18595 or SEEM1958_RS15930 or SEEM1958_RS06905 or (SEEM1958_RS15930 or SEEM1958_RS20815). MetaNetX MNXR14387.
- L-alanyl-L-threonine + H2O ⇌ L-alanine + L-threonine in the cytosol. Hydrolysis of L-alanyl-L-threonine (EC 3.4.11.23), encoded by (WP_001018214.1 or SEEM1958_RS19250) or SEEM1958_RS21025 or SEEM1958_RS15365 or SEEM1958_RS18595 or SEEM1958_RS15930 or SEEM1958_RS06905 or (SEEM1958_RS20815 or SEEM1958_RS15930). MetaNetX MNXR80879.
- H2O + L-methionyl-L-alanine ⇌ L-alanine + L-methionine in the cytosol. Hydrolysis of L-methionyl-L-alanine (EC 3.4.11.23), encoded by (SEEM1958_RS19250 or WP_001018214.1) or SEEM1958_RS21025 or SEEM1958_RS15365 or SEEM1958_RS18595 or SEEM1958_RS15930 or SEEM1958_RS06905 or (SEEM1958_RS15930 or SEEM1958_RS20815). MetaNetX MNXR80876.
- Glycyl-L-methionine + H2O ⇌ Glycine + L-methionine in the cytosol. Hydrolysis of Glycyl-L-methionine (EC 3.4.11.23), encoded by (WP_001018214.1 or SEEM1958_RS19250) or SEEM1958_RS21025 or SEEM1958_RS15365 or SEEM1958_RS18595 or SEEM1958_RS15930 or SEEM1958_RS06905 or (SEEM1958_RS20815 or SEEM1958_RS15930). MetaNetX MNXR63965.
- Glycyl-L-asparagine + H2O ⇌ L-asparagine + Glycine in the cytosol. Hydrolysis of Glycyl-L-asparagine (EC 3.4.11.23), encoded by (SEEM1958_RS19250 or WP_001018214.1) or SEEM1958_RS21025 or SEEM1958_RS15365 or SEEM1958_RS18595 or SEEM1958_RS15930 or SEEM1958_RS06905 or (SEEM1958_RS20815 or SEEM1958_RS15930). MetaNetX MNXR63971.
- Glycyl-L-aspartate + H2O ⇌ L-aspartate + Glycine in the cytosol. Hydrolysis of Glycyl-L-aspartate (EC 3.4.11.23), encoded by (SEEM1958_RS19250 or WP_001018214.1) or SEEM1958_RS21025 or SEEM1958_RS15365 or SEEM1958_RS18595 or SEEM1958_RS15930 or SEEM1958_RS06905 or (SEEM1958_RS15930 or SEEM1958_RS20815). MetaNetX MNXR63975.
- Glycyl-L-glutamine + H2O ⇌ L-glutamine + Glycine in the cytosol. Hydrolysis of Glycyl-L-glutamine (EC 3.4.11.23), encoded by (WP_001018214.1 or SEEM1958_RS19250) or SEEM1958_RS21025 or SEEM1958_RS15365 or SEEM1958_RS18595 or SEEM1958_RS15930 or SEEM1958_RS06905 or (SEEM1958_RS15930 or SEEM1958_RS20815). MetaNetX MNXR63972.
- Glycyl-L-glutamate + H2O ⇌ L-glutamate + Glycine in the cytosol. Hydrolysis of Glycyl-L-glutamate (EC 3.4.11.23), encoded by (WP_001018214.1 or SEEM1958_RS19250) or SEEM1958_RS21025 or SEEM1958_RS15365 or SEEM1958_RS18595 or SEEM1958_RS15930 or SEEM1958_RS06905 or (SEEM1958_RS15930 or SEEM1958_RS20815). MetaNetX MNXR63973.
- Glycylleucine + H2O ⇌ Glycine + L-leucine in the cytosol. Hydrolysis of Glycylleucine (EC 3.4.11.2), encoded by (WP_001018214.1 or SEEM1958_RS19250) or SEEM1958_RS21025 or SEEM1958_RS15365 or SEEM1958_RS18595 or SEEM1958_RS15930 or SEEM1958_RS06905 or (SEEM1958_RS20815 or SEEM1958_RS15930). MetaNetX MNXR100349.
- Glycylphenylalanine + H2O ⇌ Glycine + L-phenylalanine in the cytosol. Hydrolysis of Glycylphenylalanine (EC 3.4.11.2), encoded by (WP_001018214.1 or SEEM1958_RS19250) or SEEM1958_RS21025 or SEEM1958_RS15365 or SEEM1958_RS18595 or SEEM1958_RS15930 or SEEM1958_RS06905 or (SEEM1958_RS15930 or SEEM1958_RS20815). MetaNetX MNXR100357.
- Glycylproline + H2O ⇌ Glycine + L-proline in the cytosol. Hydrolysis of Prolylglycine (EC 3.4.13.18), encoded by (SEEM1958_RS19250 or WP_001018214.1) or SEEM1958_RS21025 or SEEM1958_RS15365 or SEEM1958_RS18595 or SEEM1958_RS15930 or SEEM1958_RS06905 or (SEEM1958_RS20815 or SEEM1958_RS15930). MetaNetX MNXR100360.
- Glycyl-L-tyrosine + H2O ⇌ Glycine + L-tyrosine in the cytosol. Hydrolysis of Glycyl-L-tyrosine (EC 3.4.11.23), encoded by (WP_001018214.1 or SEEM1958_RS19250) or SEEM1958_RS21025 or SEEM1958_RS15365 or SEEM1958_RS18595 or SEEM1958_RS15930 or SEEM1958_RS06905 or (SEEM1958_RS20815 or SEEM1958_RS15930). MetaNetX MNXR29607.
- Gly-Cys + H2O → L-cysteine + Glycine in the cytosol. Gly-Cys aminopeptidase, encoded by (SEEM1958_RS19250 or WP_001018214.1) or SEEM1958_RS21025 or SEEM1958_RS15365 or SEEM1958_RS18595 or SEEM1958_RS15930 or SEEM1958_RS06905 or (SEEM1958_RS20815 or SEEM1958_RS15930). MetaNetX MNXR29604.